Chloroalkane and chloroalkene degradation in Blastococcus saxobsidens (strain DD2)
Subsystem of Path2Models BMID000000140950, a genome-scale metabolic model of Blastococcus saxobsidens (strain DD2). It holds 8 reactions and 6 genes.
The model assigns no subsystems; reactions are grouped by the KEGG pathway of their KEGG reaction, so a group may be only a fragment of its pathway. Arrows are two-way because the pipeline did not curate directions.

1. trans-1,3-Dichloropropene chlorohydrolase, EC 3.8.1.5
   H2O + (E)-1,3-dichloropropene ⇌ H(+) + Cl(-) + 3-chloroprop-2-en-1-ol  (intracellular)
   Genes: BLASA_0113 or BLASA_0238

2. trans-3-Chloro-2-propene-1-ol:NAD+ oxidoreductase, EC 1.1.1.1
   H(+) + NADH(2-) + trans-3-Chloroallyl aldehyde ⇌ 3-chloroprop-2-en-1-ol + NAD(+)  (intracellular)
   Genes: BLASA_0307 or BLASA_4819

3. cis-3-chloro-2-propene-1-ol:NAD+ oxidoreductase, EC 1.1.1.1
   H(+) + NADH(2-) + cis-3-Chloroallyl aldehyde ⇌ cis-3-chloroprop-2-en-1-ol + NAD(+)  (intracellular)
   Genes: BLASA_0307 or BLASA_4819

4. cis-1,3-Dichloropropene chlorohydrolase, EC 3.8.1.5
   H2O + (Z)-1,3-dichloropropene ⇌ H(+) + Cl(-) + cis-3-chloroprop-2-en-1-ol  (intracellular)
   Genes: BLASA_0113 or BLASA_0238

5. Chloroacetic acid halidohydrolase, EC 3.8.1.10, 3.8.1.2, 3.8.1.3, 3.8.1.9
   H(+) + glycolate + Cl(-) ⇌ chloroacetate + H2O  (intracellular)
   Genes: BLASA_4793

6. 1,2-Dichloroethane halidohydrolase, EC 3.8.1.5
   H2O + 1,2-dichloroethane ⇌ H(+) + 2-chloroethanol + Cl(-)  (intracellular)
   Genes: BLASA_0113 or BLASA_0238

7. toluene dioxygenase, EC 1.14.12.11
   4 H(+) + 3 Cl(-) + glyoxylate + NAD(+) ⇌ H(+) + NADH(2-) + trichloroethene + H2O + dioxygen  (intracellular)
   Genes: BLASA_3219

8. toluene dioxygenase, EC 1.14.12.11
   5 H(+) + 2 formate + 3 Cl(-) + NAD(+) ⇌ H(+) + NADH(2-) + trichloroethene + 2 H2O + dioxygen  (intracellular)
   Genes: BLASA_3219